One subsystem of AGORA2 Bacillus licheniformis ATCC 14580, a genome-scale metabolic model of Bacillus licheniformis ATCC 14580, version 2.01: 10 reactions and 10 genes.

reaction | equation | compartment | EC | gene rule | PMID
Erythrose 4-phosphate dehydrogenase | D-Erythrose 4-phosphate + Water + Nicotinamide adenine dinucleotide <-> 4-Phospho-D-erythronate + 2 proton + Nicotinamide adenine dinucleotide - reduced | cytosol | 1.2.1.72 | 279010.5.peg.2316 | -
Erythronate 4-phosphate (4per) dehydrogenase | 4-Phospho-D-erythronate + Nicotinamide adenine dinucleotide <-> proton + Nicotinamide adenine dinucleotide - reduced + 2-Oxo-3-hydroxy-4-phosphobutanoate | cytosol | 1.1.1.290 | 279010.5.peg.293 or 279010.5.peg.3764 | -
O-Phospho-4-hydroxy-L-threonine:2-oxoglutarate aminotransferase | L-glutamate + 2-Oxo-3-hydroxy-4-phosphobutanoate <-> 2-Oxoglutarate + O-Phospho-4-hydroxy-L-threonine | cytosol | 2.6.1.52 | 279010.5.peg.3765 | -
4-Hydroxy-L-threonine synthase | Water + O-Phospho-4-hydroxy-L-threonine -> 4-Hydroxy-L-threonine + hydrogenphosphate | cytosol | 4.2.3.1 | g.649.peg.2664 or g.649.peg.2492 | -
NAD-dependent threonine 4-phosphate dehydrogenase | Nicotinamide adenine dinucleotide + O-Phospho-4-hydroxy-L-threonine <-> 2-Amino-3-oxo-4-phosphonooxybutyrate + proton + Nicotinamide adenine dinucleotide - reduced | cytosol | 1.1.1.262 | g.649.peg.2957 or g.649.peg.2957 | -
4-hydroxythreonine-4-phosphate dehydrogenase | 2-Amino-3-oxo-4-phosphonooxybutyrate + proton -> 3-Amino-2-oxopropyl phosphate + Carbon dioxide | cytosol | 1.1.1.262 | g.649.peg.2957 | -
Pyridoxine biosynthesis glutamine amidotransferase | Glyceraldehyde 3-phosphate + L-glutamine + D-ribulose 5-phosphate(2-) -> L-glutamate + 3 Water + proton + hydrogenphosphate + Pyridoxal 5-phosphate | cytosol | 2.4.2.- | g.649.peg.734 or g.649.peg.370 | -
Pyridoxamine Kinase | ATP + Pyridoxamine -> ADP + proton + Pyridoxamine 5-phosphate | cytosol | 2.7.1.35 | g.649.peg.2888 | -
Pyridoxal Kinase | ATP + Pyridoxal -> ADP + proton + Pyridoxal 5-phosphate | cytosol | 2.7.1.35 | g.649.peg.2888 | -
Pyridoxine Kinase | ATP + Pyridoxine -> ADP + proton + Pyridoxine 5-phosphate | cytosol | 2.7.1.35 | g.649.peg.2888 | -

Genes: g.649.peg.2664, g.649.peg.2492, g.649.peg.2957, 279010.5.peg.2316, 279010.5.peg.3765, 279010.5.peg.293, 279010.5.peg.3764, g.649.peg.734, g.649.peg.370, g.649.peg.2888

Subsystem: Vitamin B6 metabolism